Metabolic pathways - Streptomyces davaonensis (part 9 of 9)
KEGG pathway sdv01100
Organism: Streptomyces davaonensis (Prokaryotes > Bacteria > Actinomycetota > Streptomyces)
Projected from a reference pathway through KEGG orthologs, so not all of it need apply to this organism.

## Further reactions
Pyridoxal <=> Pyridoxine. Pyridoxine + NADP+ <=> Pyridoxal + NADPH + H+ (R01708, EC 1.1.1.65). Catalysed by pyridoxine 4-dehydrogenase: ydbC1 (BN159_1341), ydbC3 (BN159_5052).
Pyridoxal <=> Pyridoxamine. Pyridoxamine + H2O + Oxygen <=> Pyridoxal + Ammonia + Hydrogen peroxide (R01710, EC 1.4.3.5). Catalysed by pyridoxamine 5'-phosphate oxidase: pdxH, BN159_4997.
Pyridoxal <=> Pyridoxine. Pyridoxine + Oxygen <=> Pyridoxal + Hydrogen peroxide (R01711, EC 1.4.3.5). Catalysed by pyridoxamine 5'-phosphate oxidase: pdxH, BN159_4997.
(R)-S-Lactoylglutathione <=> (R)-Lactate. (R)-S-Lactoylglutathione + H2O <=> Glutathione + (R)-Lactate (R01736, EC 3.1.2.6). Catalysed by hydroxyacylglutathione hydrolase: BN159_0265, BN159_4295, BN159_7079, BN159_7556.
Quinate <=> 3-Dehydroquinate. Quinate + NAD+ <=> 3-Dehydroquinate + NADH + H+ (R01872, EC 1.1.1.24). Catalysed by quinate/shikimate dehydrogenase (NAD+): aroE.
O-Acetyl-L-homoserine <=> L-Homocysteine. O-Acetyl-L-homoserine + Thiosulfate + Thioredoxin + H+ <=> L-Homocysteine + Sulfite + Thioredoxin disulfide + Acetate (R02026). Catalysed by cystathionine gamma-synthase: metB.
Imidazole-4-acetaldehyde <=> Imidazole-4-acetate. Imidazole-4-acetaldehyde + NAD+ + H2O <=> Imidazole-4-acetate + NADH + H+ (R04065, EC 1.2.1.3). Catalysed by aldehyde dehydrogenase (NAD+): dhaS, yfmT, BN159_6072, BN159_6862.
Mannitol <=> D-Mannitol 1-phosphate. D-Mannitol 1-phosphate + H2O <=> Mannitol + Orthophosphate (R02167, EC 3.1.3.22). Catalysed by mannitol-1-/sugar-/sorbitol-6-phosphatase: BN159_0678, BN159_2339, BN159_6020, BN159_7023.
Nicotinamide-beta-riboside <=> Nicotinamide. Nicotinamide-beta-riboside + Orthophosphate <=> Nicotinamide + alpha-D-Ribose 1-phosphate (R02294, EC 2.4.2.1). Catalysed by purine-nucleoside phosphorylase: punA.
Nicotinamide-beta-riboside <=> Nicotinamide D-ribonucleotide. Nicotinamide D-ribonucleotide + H2O <=> Nicotinamide-beta-riboside + Orthophosphate (R02323, EC 3.1.3.5). Catalysed by 5'-nucleotidase: BN159_4783; 5'-nucleotidase: nagD.
Nicotinamide D-ribonucleotide <=> NAD+. NAD+ + H2O <=> AMP + Nicotinamide D-ribonucleotide (R00103, EC 3.6.1.22, 3.6.1.9). Catalysed by NAD+ diphosphatase: BN159_3202; nucleoside triphosphate diphosphatase: BN159_5181.
Nicotinamide D-ribonucleotide <=> NAD+. ATP + Nicotinamide D-ribonucleotide <=> Diphosphate + NAD+ (R00137, EC 2.7.7.18). Catalysed by nicotinate-nucleotide adenylyltransferase: nadD.
Nicotinamide D-ribonucleotide <=> Nicotinate D-ribonucleotide. Nicotinamide D-ribonucleotide + H2O <=> Nicotinate D-ribonucleotide + Ammonia (R02322, EC 3.5.1.42). Catalysed by nicotinamide-nucleotide amidase: BN159_2693.
L-Rhamnose <=> L-Rhamnulose (R02437, EC 5.3.1.14). Catalysed by L-rhamnose isomerase / sugar isomerase: BN159_1127.
L-Rhamnulose <=> L-Rhamnulose 1-phosphate. ATP + L-Rhamnulose <=> ADP + L-Rhamnulose 1-phosphate (R03014, EC 2.7.1.5). Catalysed by rhamnulokinase: rhaB.
L-Rhamnonate <=> 2-Dehydro-3-deoxy-L-rhamnonate. L-Rhamnonate <=> 2-Dehydro-3-deoxy-L-rhamnonate + H2O (R03774, EC 4.2.1.90). Catalysed by L-rhamnonate dehydratase: BN159_7700.
Deoxycytidine <=> Deoxyuridine. Deoxycytidine + H2O <=> Deoxyuridine + Ammonia (R02485, EC 3.5.4.5). Catalysed by cytidine deaminase: BN159_3506.
Deoxyuridine <=> dUMP. ATP + Deoxyuridine <=> ADP + dUMP (R02099, EC 2.7.1.21). Catalysed by thymidine kinase: tdk.
Deoxyuridine <=> dUMP. dUMP + H2O <=> Deoxyuridine + Orthophosphate (R02102, EC 3.1.3.5). Catalysed by 5'-nucleotidase: BN159_4783; 5'-nucleotidase: nagD.
Deoxyuridine <=> Uracil. Deoxyuridine + Orthophosphate <=> Uracil + 2-Deoxy-D-ribose 1-phosphate (R02484, EC 2.4.2.4, 2.4.2.1). Catalysed by thymidine phosphorylase: deoA; purine-nucleoside phosphorylase: punA.
(R)-S-Lactoylglutathione <=> Methylglyoxal. (R)-S-Lactoylglutathione <=> Glutathione + Methylglyoxal (R02530, EC 4.4.1.5). Catalysed by lactoylglutathione lyase: BN159_0552, BN159_5646, BN159_5745.
beta-D-Fructose 6-phosphate <=> alpha-D-Glucose 6-phosphate. alpha-D-Glucose 6-phosphate <=> beta-D-Fructose 6-phosphate (R02740, EC 5.3.1.9). Catalysed by glucose-6-phosphate isomerase: pgi1, pgi2.
2-Deoxy-D-ribose 5-phosphate <=> D-Glyceraldehyde 3-phosphate. 2-Deoxy-D-ribose 5-phosphate <=> D-Glyceraldehyde 3-phosphate + Acetaldehyde (R01066, EC 4.1.2.4). Catalysed by deoxyribose-phosphate aldolase: BN159_3485.
2-Deoxy-D-ribose 5-phosphate <=> Deoxyribose. 2-Deoxy-D-ribose 5-phosphate + ADP <=> Deoxyribose + ATP (R02750, EC 2.7.1.15). Catalysed by ribokinase: BN159_5549, BN159_6412.
3-Oxoacyl-[acyl-carrier protein] <=> (3R)-3-Hydroxyacyl-[acyl-carrier protein]. (3R)-3-Hydroxyacyl-[acyl-carrier protein] + NADP+ <=> 3-Oxoacyl-[acyl-carrier protein] + NADPH + H+ (R02767, EC 1.1.1.100). Catalysed by 3-oxoacyl-[acyl-carrier protein] reductase: fabG1, BN159_1659, BN159_2065, BN159_2512, BN159_2689, yjgI1, BN159_6431, BN159_6694, fabG3, BN159_7256, yjgI3.
UDP-N-acetylmuramoyl-L-alanine <=> UDP-N-acetylmuramoyl-L-alanyl-D-glutamate. ATP + UDP-N-acetylmuramoyl-L-alanine + D-Glutamate <=> ADP + Orthophosphate + UDP-N-acetylmuramoyl-L-alanyl-D-glutamate (R02783, EC 6.3.2.9). Catalysed by UDP-N-acetylmuramoylalanine--D-glutamate ligase: murD (BN159_6356).
UDP-N-acetylmuramoyl-L-alanyl-gamma-D-glutamyl-L-lysine <=> UDPMurNAc(oyl-L-Ala-D-gamma-Glu-L-Lys-D-Ala-D-Ala). ATP + UDP-N-acetylmuramoyl-L-alanyl-gamma-D-glutamyl-L-lysine + D-Alanyl-D-alanine <=> ADP + Orthophosphate + UDPMurNAc(oyl-L-Ala-D-gamma-Glu-L-Lys-D-Ala-D-Ala) (R04573, EC 6.3.2.10). Catalysed by UDP-N-acetylmuramoyl-tripeptide--D-alanyl-D-alanine ligase: murF.
UDPMurNAc(oyl-L-Ala-D-gamma-Glu-L-Lys-D-Ala-D-Ala) <=> MurAc(oyl-L-Ala-D-gamma-Glu-L-Lys-D-Ala-D-Ala)-diphospho-undecaprenol. UDPMurNAc(oyl-L-Ala-D-gamma-Glu-L-Lys-D-Ala-D-Ala) + di-trans,poly-cis-Undecaprenyl phosphate <=> UMP + MurAc(oyl-L-Ala-D-gamma-Glu-L-Lys-D-Ala-D-Ala)-diphospho-undecaprenol (R05629, EC 2.7.8.13). Catalysed by phospho-N-acetylmuramoyl-pentapeptide-transferase: mraY.
MurAc(oyl-L-Ala-D-gamma-Glu-L-Lys-D-Ala-D-Ala)-diphospho-undecaprenol <=> Undecaprenyl-diphospho-N-acetylmuramoyl-(N-acetylglucosamine)-L-alanyl-gamma-D-glutamyl-L-lysyl-D-alanyl-D-alanine. MurAc(oyl-L-Ala-D-gamma-Glu-L-Lys-D-Ala-D-Ala)-diphospho-undecaprenol + UDP-N-acetyl-alpha-D-glucosamine <=> Undecaprenyl-diphospho-N-acetylmuramoyl-(N-acetylglucosamine)-L-alanyl-gamma-D-glutamyl-L-lysyl-D-alanyl-D-alanine + UDP (R05662, EC 2.4.1.227). Catalysed by UDP-N-acetylglucosamine--N-acetylmuramyl-(pentapeptide) pyrophosphoryl-undecaprenol N-acetylglucosamine transferase: murG.
Undecaprenyl-diphospho-N-acetylmuramoyl-(N-acetylglucosamine)-L-alanyl-gamma-D-glutamyl-L-lysyl-D-alanyl-D-alanine <=> Undecaprenyl-diphospho-N-acetylmuramoyl-(N-acetylglucosamine)-L-alanyl-D-isoglutaminyl-L-lysyl-D-alanyl-D-alanine. ATP + Undecaprenyl-diphospho-N-acetylmuramoyl-(N-acetylglucosamine)-L-alanyl-gamma-D-glutamyl-L-lysyl-D-alanyl-D-alanine + Ammonia <=> ADP + Orthophosphate + Undecaprenyl-diphospho-N-acetylmuramoyl-(N-acetylglucosamine)-L-alanyl-D-isoglutaminyl-L-lysyl-D-alanyl-D-alanine (R05030, EC 6.3.5.13). Catalysed by lipid II isoglutaminyl synthase (glutamine-hydrolysing): BN159_7372; lipid II isoglutaminyl synthase (glutamine-hydrolysing): BN159_7373.
XTP <=> Xanthosine 5'-phosphate. XTP + H2O <=> Xanthosine 5'-phosphate + Diphosphate (R02720, EC 3.6.1.66). Catalysed by XTP/dITP diphosphohydrolase: BN159_5386.
Pantetheine <=> Pantetheine 4'-phosphate. ATP + Pantetheine <=> ADP + Pantetheine 4'-phosphate (R02971, EC 2.7.1.33). Catalysed by type I pantothenate kinase: coaA; type III pantothenate kinase: coaX.
UDP-N-acetylmuramoyl-L-alanine <=> UDP-N-acetylmuramate. ATP + UDP-N-acetylmuramate + L-Alanine <=> ADP + Orthophosphate + UDP-N-acetylmuramoyl-L-alanine (R03193, EC 6.3.2.8). Catalysed by UDP-N-acetylmuramate--alanine ligase: murC (BN159_2367).
O-Acetyl-L-homoserine <=> L-Cystathionine. O-Acetyl-L-homoserine + L-Cysteine <=> L-Cystathionine + Acetate (R03217, EC 2.5.1.48). Catalysed by cystathionine gamma-synthase: metB.
4-Trimethylammoniobutanal <=> 4-Trimethylammoniobutanoate. 4-Trimethylammoniobutanal + NAD+ + H2O <=> 4-Trimethylammoniobutanoate + NADH + H+ (R03283, EC 1.2.1.3). Catalysed by aldehyde dehydrogenase (NAD+): dhaS, yfmT, BN159_6072, BN159_6862.
2-Carboxy-2,5-dihydro-5-oxofuran-2-acetate <=> 3-Carboxy-cis,cis-muconate (R03307, EC 5.5.1.2). Catalysed by 3-carboxy-cis,cis-muconate cycloisomerase: pcaB1 (BN159_1724).
3-Carboxy-cis,cis-muconate <=> 3,4-Dihydroxybenzoate. 3,4-Dihydroxybenzoate + Oxygen <=> 3-Carboxy-cis,cis-muconate (R01631, EC 1.13.11.3). Catalysed by protocatechuate 3,4-dioxygenase, alpha subunit: BN159_1723; protocatechuate 3,4-dioxygenase, beta subunit: pcaH (BN159_1722).
2-Carboxy-2,5-dihydro-5-oxofuran-2-acetate <=> 2-Oxo-2,3-dihydrofuran-5-acetate. 2-Carboxy-2,5-dihydro-5-oxofuran-2-acetate <=> 2-Oxo-2,3-dihydrofuran-5-acetate + CO2 (R03470, EC 4.1.1.44). Catalysed by 4-carboxymuconolactone decarboxylase: BN159_4618; 3-oxoadipate enol-lactonase / 4-carboxymuconolactone decarboxylase: BN159_1725, BN159_2030.
2',3'-Cyclic AMP <=> 3'-AMP. 2',3'-Cyclic AMP + H2O <=> 3'-AMP (R03537, EC 3.1.4.16). Catalysed by 2',3'-cyclic-nucleotide 2'-phosphodiesterase / 3'-nucleotidase: cpdB (BN159_6450).
3'-AMP <=> Adenosine. 3'-AMP + H2O <=> Adenosine + Orthophosphate (R01562, EC 3.1.3.6). Catalysed by 2',3'-cyclic-nucleotide 2'-phosphodiesterase / 3'-nucleotidase: cpdB.
2',3'-Cyclic UMP <=> 3'-UMP. 2',3'-Cyclic UMP + H2O <=> 3'-UMP (R03538, EC 3.1.4.16). Catalysed by 2',3'-cyclic-nucleotide 2'-phosphodiesterase / 3'-nucleotidase: cpdB.
3'-UMP <=> Uridine. 3'-UMP + H2O <=> Uridine + Orthophosphate (R01877, EC 3.1.3.6). Catalysed by 2',3'-cyclic-nucleotide 2'-phosphodiesterase / 3'-nucleotidase: cpdB.
Carbamate <=> Carbamoyl phosphate. ATP + Carbamate <=> ADP + Carbamoyl phosphate (R01395, EC 6.3.5.5). Catalysed by carbamoyl-phosphate synthase large subunit: carB; carbamoyl-phosphate synthase small subunit: carA.
D-Allose 6-phosphate <=> D-Allulose 6-phosphate (R09030, EC 5.3.1.6). Catalysed by ribose 5-phosphate isomerase B: rpiB, BN159_7567.
L-Selenocysteine <=> L-Alanine + Hydrogen selenide. L-Selenocysteine + Reduced acceptor <=> Hydrogen selenide + L-Alanine + Acceptor (R03599, EC 4.4.1.16). Catalysed by cysteine desulfurase / selenocysteine lyase: csd (BN159_6569).
5,6-Dihydroxyindole <=> Indole-5,6-quinone. 2 5,6-Dihydroxyindole + Oxygen <=> 2 Indole-5,6-quinone + 2 H2O (R04884, EC 1.14.18.1). Catalysed by tyrosinase: melC2, BN159_7561.
2-Dehydro-3-deoxy-L-fuconate <=> L-Fuconate. L-Fuconate <=> 2-Dehydro-3-deoxy-L-fuconate + H2O (R03688, EC 4.2.1.68). Catalysed by L-fuconate dehydratase: BN159_1447, enosf1 (BN159_1628).
Aminoacetone <=> Methylglyoxal. Aminoacetone + H2O + Oxygen <=> Methylglyoxal + Ammonia + Hydrogen peroxide (R02529, EC 1.4.3.21). Catalysed by primary-amine oxidase: BN159_2258.
Phylloquinone <=> Phylloquinol. Phylloquinone + NADH + H+ <=> Phylloquinol + NAD+ (R03816, EC 1.6.5.2). Catalysed by NAD(P)H dehydrogenase (quinone): BN159_7977; NAD(P)H dehydrogenase (quinone): BN159_0994, qorB.
Glutaminyl-tRNA <=> L-Glutamyl-tRNA(Gln). Glutaminyl-tRNA + L-Glutamate + Orthophosphate + ADP <=> L-Glutamyl-tRNA(Gln) + L-Glutamine + ATP + H2O (R03905, EC 6.3.5.7). Catalysed by aspartyl-tRNA(Asn)/glutamyl-tRNA(Gln) amidotransferase subunit A: gatA (BN159_2906), BN159_5446; aspartyl-tRNA(Asn)/glutamyl-tRNA(Gln) amidotransferase subunit B: gatB (BN159_2904); aspartyl-tRNA(Asn)/glutamyl-tRNA(Gln) amidotransferase subunit C: BN159_2907.
2',3'-Cyclic CMP <=> 3'-CMP. 2',3'-Cyclic CMP + H2O <=> 3'-CMP (R03929, EC 3.1.4.16). Catalysed by 2',3'-cyclic-nucleotide 2'-phosphodiesterase / 3'-nucleotidase: cpdB.
3'-CMP <=> Cytidine. 3'-CMP + H2O <=> Cytidine + Orthophosphate (R02370, EC 3.1.3.6). Catalysed by 2',3'-cyclic-nucleotide 2'-phosphodiesterase / 3'-nucleotidase: cpdB.
2-Hydroxyglutarate <=> 2-Hydroxyglutaryl-CoA. Acetyl-CoA + 2-Hydroxyglutarate <=> Acetate + 2-Hydroxyglutaryl-CoA (R04000, EC 2.8.3.12). Catalysed by glutaconate CoA-transferase, subunit A: BN159_6437.
3-Hydroxyisovaleryl-CoA <=> 3-Methylcrotonyl-CoA. 3-Hydroxyisovaleryl-CoA <=> 3-Methylcrotonyl-CoA + H2O (R04137, EC 4.2.1.17). Catalysed by enoyl-CoA hydratase: BN159_1500, BN159_2949, BN159_4951, echA13, echA19; 3-hydroxyacyl-CoA dehydrogenase / enoyl-CoA hydratase / 3-hydroxybutyryl-CoA epimerase: BN159_1689.
Globoside <=> alpha-D-Galactosyl-(1->4)-beta-D-galactosyl-(1->4)-beta-D-glucosyl-(1<->1)-ceramide. alpha-D-Galactosyl-(1->4)-beta-D-galactosyl-(1->4)-beta-D-glucosyl-(1<->1)-ceramide + N-Acetyl-D-galactosamine <=> Globoside + H2O (R04184, EC 3.2.1.52). Catalysed by hexosaminidase: BN159_0487, BN159_2564, BN159_3542, nahA, BN159_5484.
alpha-D-Galactosyl-(1->4)-beta-D-galactosyl-(1->4)-beta-D-glucosyl-(1<->1)-ceramide <=> Lactosylceramide. alpha-D-Galactosyl-(1->4)-beta-D-galactosyl-(1->4)-beta-D-glucosyl-(1<->1)-ceramide + H2O <=> D-Galactose + Lactosylceramide (R03618, EC 3.2.1.22). Catalysed by alpha-galactosidase: BN159_2569.
(2S,3S)-3-Hydroxy-2-methylbutanoyl-CoA <=> 2-Methylacetoacetyl-CoA. (2S,3S)-3-Hydroxy-2-methylbutanoyl-CoA + NAD+ <=> 2-Methylacetoacetyl-CoA + NADH + H+ (R04203, EC 1.1.1.35). Catalysed by 3-hydroxyacyl-CoA dehydrogenase / enoyl-CoA hydratase / 3-hydroxybutyryl-CoA epimerase: BN159_1689.
(2S,3S)-3-Hydroxy-2-methylbutanoyl-CoA <=> 2-Methylbut-2-enoyl-CoA. (2S,3S)-3-Hydroxy-2-methylbutanoyl-CoA <=> 2-Methylbut-2-enoyl-CoA + H2O (R04204, EC 4.2.1.17). Catalysed by enoyl-CoA hydratase: BN159_1500, BN159_2949, BN159_4951, echA13, echA19; 3-hydroxyacyl-CoA dehydrogenase / enoyl-CoA hydratase / 3-hydroxybutyryl-CoA epimerase: BN159_1689.
2-Methylbut-2-enoyl-CoA <=> (S)-2-Methylbutanoyl-CoA. (S)-2-Methylbutanoyl-CoA + Acceptor <=> 2-Methylbut-2-enoyl-CoA + Reduced acceptor (R03172, EC 1.3.8.5, 1.3.8.7). Catalysed by acyl-CoA dehydrogenase: BN159_0511, BN159_2441, BN159_5504, BN159_6881; short-chain 2-methylacyl-CoA dehydrogenase: yngJ1.
4-Hydroxyphenylethanol <=> 4-Hydroxyphenylacetaldehyde. 4-Hydroxyphenylethanol + NAD+ <=> 4-Hydroxyphenylacetaldehyde + NADH + H+ (R04304, EC 1.1.1.90). Catalysed by aryl-alcohol dehydrogenase: xylB1.
O-1-Alk-1-enyl-2-acyl-sn-glycero-3-phosphoethanolamine <=> 1-Alkenyl-2-acylglycerol. O-1-Alk-1-enyl-2-acyl-sn-glycero-3-phosphoethanolamine + H2O <=> 1-Alkenyl-2-acylglycerol + Ethanolamine phosphate (R07381, EC 3.1.4.3). Catalysed by phospholipase C: plcN.
N-Acetyl-D-galactosaminyl-(N-acetylneuraminyl)-D-galactosyl-D-glucosylceramide <=> GM3. N-Acetyl-D-galactosaminyl-(N-acetylneuraminyl)-D-galactosyl-D-glucosylceramide + H2O <=> GM3 + N-Acetyl-D-galactosamine (R04586, EC 3.2.1.52). Catalysed by hexosaminidase: BN159_0487, BN159_2564, BN159_3542, nahA, BN159_5484.
GM3 <=> Lactosylceramide. Lactosylceramide + N-Acetylneuraminate <=> GM3 + H2O (R03491, EC 3.2.1.18). Catalysed by sialidase-1: BN159_5780, BN159_5931, BN159_6167.
3-(3-Hydroxyphenyl)propanoic acid <=> 3-(2,3-Dihydroxyphenyl)propanoate. 3-(3-Hydroxyphenyl)propanoic acid + Oxygen + NADH + H+ <=> 3-(2,3-Dihydroxyphenyl)propanoate + H2O + NAD+ (R06786, EC 1.14.13.127). Catalysed by 3-(3-hydroxy-phenyl)propionate hydroxylase: BN159_1386, BN159_1743, BN159_2675, BN159_8213.
Phenylpropanoate <=> cis-3-(Carboxy-ethyl)-3,5-cyclo-hexadiene-1,2-diol. Phenylpropanoate + Oxygen + NADH + H+ <=> cis-3-(Carboxy-ethyl)-3,5-cyclo-hexadiene-1,2-diol + NAD+ (R06782, EC 1.14.12.19). Catalysed by 3-phenylpropionate/trans-cinnamate dioxygenase ferredoxin reductase component: BN159_5856, fprE; 3-phenylpropionate/trans-cinnamate dioxygenase ferredoxin component: BN159_6567, nirD.
5-Hydroxyindoleacetaldehyde <=> 5-Hydroxyindoleacetate. 5-Hydroxyindoleacetaldehyde + NAD+ + H2O <=> 5-Hydroxyindoleacetate + H+ + NADH (R04903, EC 1.2.1.3). Catalysed by aldehyde dehydrogenase (NAD+): dhaS, yfmT, BN159_6072, BN159_6862.
Se-Methyl-L-selenocysteine <=> Methaneselenol. Se-Methyl-L-selenocysteine + H2O <=> Pyruvate + Ammonia + Methaneselenol (R09366, EC 4.4.1.1). Catalysed by cystathionine gamma-lyase: cysA1.
L-Selenocysteine <=> L-Selenocystathionine. O-Phosphorylhomoserine + L-Selenocysteine <=> L-Selenocystathionine + Orthophosphate (R04944, EC 2.5.1.48). Catalysed by cystathionine gamma-synthase: metB.
L-Selenocystathionine <=> Selenohomocysteine. L-Selenocystathionine + H2O <=> Selenohomocysteine + Ammonia + Pyruvate (R04941, EC 4.4.1.13). Catalysed by cysteine-S-conjugate beta-lyase: patB.
Selenohomocysteine <=> L-Selenomethionine. Selenohomocysteine + 5-Methyltetrahydropteroyltri-L-glutamate <=> L-Selenomethionine + Tetrahydropteroyltri-L-glutamate (R09365, EC 2.1.1.13, 2.1.1.14). Catalysed by 5-methyltetrahydrofolate--homocysteine methyltransferase: metH; 5-methyltetrahydropteroyltriglutamate--homocysteine methyltransferase: metE.
L-Selenomethionine <=> Methaneselenol. L-Selenomethionine + H2O <=> Methaneselenol + Ammonia + 2-Oxobutanoate (R04770, EC 4.4.1.1, 4.4.1.11). Catalysed by cystathionine gamma-lyase: cysA1; methionine-gamma-lyase: BN159_7312.
L-Selenomethionine <=> Selenomethionyl-tRNA(Met). ATP + L-Selenomethionine + tRNA(Met) <=> AMP + Diphosphate + Selenomethionyl-tRNA(Met) (R04773, EC 6.1.1.10). Catalysed by methionyl-tRNA synthetase: BN159_4232, metG (BN159_4366).
L-Selenocysteine <=> L-Selenocystathionine. O-Succinyl-L-homoserine + L-Selenocysteine <=> L-Selenocystathionine + Succinate (R04946, EC 2.5.1.48). Catalysed by cystathionine gamma-synthase: metB.
GA2 <=> Lactosylceramide. GA2 + H2O <=> Lactosylceramide + N-Acetyl-D-galactosamine (R03492, EC 3.2.1.52). Catalysed by hexosaminidase: BN159_0487, BN159_2564, BN159_3542, nahA, BN159_5484.
2',3'-Cyclic GMP <=> Guanosine 3'-phosphate. 2',3'-Cyclic GMP + H2O <=> Guanosine 3'-phosphate (R05135, EC 3.1.4.16). Catalysed by 2',3'-cyclic-nucleotide 2'-phosphodiesterase / 3'-nucleotidase: cpdB.
Guanosine 3'-phosphate <=> Guanosine. Guanosine 3'-phosphate + H2O <=> Guanosine + Orthophosphate (R02148, EC 3.1.3.6). Catalysed by 2',3'-cyclic-nucleotide 2'-phosphodiesterase / 3'-nucleotidase: cpdB.
trans-3-Chloroacrylic acid <=> trans-3-Chloroallyl aldehyde. trans-3-Chloroallyl aldehyde + H2O <=> trans-3-Chloroacrylic acid + 2 H+ (R05237, EC 1.2.1.3). Catalysed by aldehyde dehydrogenase (NAD+): dhaS, yfmT, BN159_6072, BN159_6862.
trans-3-Chloroallyl aldehyde <=> trans-3-Chloro-2-propene-1-ol. trans-3-Chloro-2-propene-1-ol + NAD+ <=> trans-3-Chloroallyl aldehyde + NADH + H+ (R05233, EC 1.1.1.1). Catalysed by S-(hydroxymethyl)glutathione dehydrogenase / alcohol dehydrogenase: BN159_6094, BN159_6863; alcohol dehydrogenase, propanol-preferring: BN159_8127, adhA.
cis-3-Chloroacrylic acid <=> cis-3-Chloroallyl aldehyde. cis-3-Chloroallyl aldehyde + H2O <=> cis-3-Chloroacrylic acid + 2 H+ (R05238, EC 1.2.1.3). Catalysed by aldehyde dehydrogenase (NAD+): dhaS, yfmT, BN159_6072, BN159_6862.
cis-3-Chloroallyl aldehyde <=> cis-3-Chloro-2-propene-1-ol. cis-3-Chloro-2-propene-1-ol + NAD+ <=> cis-3-Chloroallyl aldehyde + NADH + H+ (R05234, EC 1.1.1.1). Catalysed by S-(hydroxymethyl)glutathione dehydrogenase / alcohol dehydrogenase: BN159_6094, BN159_6863; alcohol dehydrogenase, propanol-preferring: BN159_8127, adhA.
Chloroacetic acid <=> Chloroacetaldehyde. Chloroacetaldehyde + NAD+ + H2O <=> Chloroacetic acid + NADH + H+ (R05286, EC 1.2.1.3). Catalysed by aldehyde dehydrogenase (NAD+): dhaS, yfmT, BN159_6072, BN159_6862.
Adipate semialdehyde <=> Adipate. Adipate semialdehyde + NADP+ + H2O <=> Adipate + NADPH + H+ (R05099, EC 1.2.1.4). Catalysed by NADP-dependent aldehyde dehydrogenase: BN159_6637.
2-Chloromaleylacetate <=> 2-Maleylacetate. 2-Chloromaleylacetate + NADH <=> 2-Maleylacetate + NAD+ + Cl- (R05355, EC 1.3.1.32). Catalysed by maleylacetate reductase: tfdF.
cis-2-Chloro-4-carboxymethylenebut-2-en-1,4-olide <=> 2-Chloromaleylacetate. cis-2-Chloro-4-carboxymethylenebut-2-en-1,4-olide + H2O <=> 2-Chloromaleylacetate (R05511, EC 3.1.1.45). Catalysed by carboxymethylenebutenolidase: BN159_0801, BN159_4617.
4-Chlorophenol <=> 4-Chlorocatechol. 4-Chlorophenol + Oxygen + NADPH + H+ <=> 4-Chlorocatechol + NADP+ + H2O (R05441, EC 1.14.13.20). Catalysed by 2,4-dichlorophenol 6-monooxygenase: BN159_1741.
Cobalt-precorrin 3 <=> Cobalt-precorrin 4. Cobalt-precorrin 3 + S-Adenosyl-L-methionine <=> Cobalt-precorrin 4 + S-Adenosyl-L-homocysteine (R05809, EC 2.1.1.131). Catalysed by cobalt-precorrin 5A hydrolase / cobalt-factor III methyltransferase / precorrin-3B C17-methyltransferase: BN159_6663.
L-Allothreonine <=> Glycine. L-Allothreonine <=> Glycine + Acetaldehyde (R06171, EC 4.1.2.48). Catalysed by threonine aldolase: ltaE.
4-Fluoromuconolactone <=> 2-Maleylacetate. 4-Fluoromuconolactone + H2O <=> 2-Maleylacetate + Hydrofluoric acid (R08121, EC 3.1.1.45). Catalysed by carboxymethylenebutenolidase: BN159_0801, BN159_4617.
7,9,12-Decaketide intermediate 4 <=> 7,9,12-Decaketide intermediate 5. 7,9,12-Decaketide intermediate 4 + NADPH + H+ <=> 7,9,12-Decaketide intermediate 5 + NADP+ (R09264, EC 1.1.1.-). Catalysed by ketoreductase: BN159_2469, BN159_2517.
1D-chiro-Inositol <=> 1-Keto-D-chiro-inositol. 1D-chiro-Inositol + NAD+ <=> 1-Keto-D-chiro-inositol + NADH + H+ (R09951, EC 1.1.1.369). Catalysed by myo-inositol 2-dehydrogenase / D-chiro-inositol 1-dehydrogenase: BN159_1535, iolG, BN159_2045.
Linamarin <=> Acetone cyanohydrin. Linamarin + H2O <=> Acetone cyanohydrin + beta-D-Glucose (R10040, EC 3.2.1.21). Catalysed by beta-glucosidase: BN159_0566, BN159_2747, BN159_2867, BN159_5960, BN159_7281; beta-glucosidase: bglA1, BN159_5468, bglA3.
Propan-2-ol <=> Acetone. Propan-2-ol + NAD+ <=> Acetone + NADH + H+ (R10703, EC 1.1.1.-). Catalysed by alcohol dehydrogenase: BN159_0730.
(S)-2-Aminobutanoate <=> 2-Oxobutanoate. (S)-2-Aminobutanoate + 2-Oxoglutarate <=> 2-Oxobutanoate + L-Glutamate (R10991, EC 2.6.1.42). Catalysed by branched-chain amino acid aminotransferase: ilvE, BN159_6761, BN159_7039.
(S)-2-Aminobutanoate <=> gamma-L-Glutamyl-L-2-aminobutyrate. ATP + L-Glutamate + (S)-2-Aminobutanoate <=> ADP + Orthophosphate + gamma-L-Glutamyl-L-2-aminobutyrate (R10993, EC 6.3.2.2). Catalysed by glutamate---cysteine ligase: BN159_1329.
Bilirubin <=> Biliverdin. Bilirubin + Oxidised coenzyme F420-(gamma-Glu)n <=> Biliverdin + Reduced coenzyme F420-(gamma-Glu)n (R12481, EC 1.3.98.-). Catalysed by F420H(2)-dependent biliverdin reductase: BN159_4240.
Daidzin <=> Daidzein. Daidzin + H2O <=> Daidzein + beta-D-Glucose (R13051, EC 3.2.1.21). Catalysed by beta-glucosidase: BN159_0566, BN159_2747, BN159_2867, BN159_5960, BN159_7281; beta-glucosidase: bglA1, BN159_5468, bglA3.
Acyl-[acyl-carrier protein] + Malonyl-[acyl-carrier protein] <=> 3-Oxoacyl-[acyl-carrier protein] + CO2 + Acyl-carrier protein (R02768, EC 2.3.1.179). Catalysed by 3-oxoacyl-[acyl-carrier-protein] synthase II: BN159_3065, fabF1, fabF3, BN159_8030.

## Other genes on the map
BN159_5145: fatty acid desaturase (membrane) [K00507; EC 1.14.19.1]
atpB (BN159_3044): ATP synthase subunit a [K02108]
atpF (BN159_3042): ATP synthase subunit b [K02109]
BN159_3043: putative membrane protein [K02110]
atpA (BN159_3040): ATP synthase subunit alpha [K02111; EC 7.1.2.2, 7.2.2.1]
atpD (BN159_3038): ATP synthase subunit beta [K02112; EC 7.1.2.2, 7.2.2.1]
atpH (BN159_3041): ATP synthase subunit delta [K02113]
atpC (BN159_3037): ATP synthase epsilon chain [K02114]
atpG (BN159_3039): ATP synthase gamma chain [K02115]
ctaD1 (BN159_1001): putative cytochrome c oxidase subunit 1-alpha [K02274; EC 7.1.1.9]
ctaD1 (BN159_1318): putative cytochrome c oxidase subunit 1-alpha [K02274; EC 7.1.1.9]
ctaD1 (BN159_6280): putative cytochrome c oxidase subunit 1-alpha [K02274; EC 7.1.1.9]
ctaD2 (BN159_6801): Putative cytochrome c oxidase subunit 1-beta [K02274; EC 7.1.1.9]
ctaC (BN159_6279): putative cytochrome c oxidase subunit 2 [K02275; EC 7.1.1.9]
ctaE (BN159_6284): putative cytochrome c oxidase subunit 3 [K02276; EC 7.1.1.9]
fucU (BN159_1630): fuscose operon protein FucU [K02431; EC 5.1.3.29]
nagB (BN159_3139): Glucosamine-6-phosphate deaminase [K02564; EC 3.5.99.6]
ftsI (BN159_6352): cell division protein FtsI/penicillin-binding protein [K03587; EC 3.4.16.4]
BN159_0629: oxidoreductase [K03885; EC 1.6.5.9]
BN159_1926: NADH dehydrogenase [K03885; EC 1.6.5.9]
BN159_3588: FAD-dependent pyridine nucleotide-disulfide oxidoreductase [K03885; EC 1.6.5.9]
BN159_4740: disulfide oxidoreductase [K03885; EC 1.6.5.9]
BN159_5190: oxidoreductase/NADH dehydrogenase [K03885; EC 1.6.5.9]
BN159_7458: putative oxidoreductase [K03885; EC 1.6.5.9]
BN159_7566: FAD-dependent pyridine nucleotide-disulfide oxidoreductase [K03885; EC 1.6.5.9]
BN159_8315: oxidoreductase [K03885; EC 1.6.5.9]
qcrC (BN159_6285): Menaquinol-cytochrome c reductase cytochrome c subunit [K03889; EC 7.1.1.8]
qcrA (BN159_6286): Ubiquinol-cytochrome c reductase iron-sulfur subunit [K03890; EC 7.1.1.8]
qcrB1 (BN159_1055): Ubiquinol-cytochrome c reductase cytochrome b subunit [K03891; EC 7.1.1.8]
qcrB3 (BN159_6287): Ubiquinol-cytochrome c reductase cytochrome b subunit [K03891; EC 7.1.1.8]
qcrB5 (BN159_6428): Ubiquinol-cytochrome c reductase cytochrome b subunit [K03891; EC 7.1.1.8]
BN159_1452: hypothetical protein [K05364]
pbpA (BN159_3075): Penicillin-binding protein A [K05364]
BN159_4478: penicillin-binding protein [K05364]
BN159_6632: penicillin-binding protein [K05364]
BN159_3357: penicillin-binding protein [K05366; EC 2.4.99.28, 3.4.16.4]
pbp10 (BN159_5684): penicillin-binding protein [K05515; EC 3.4.16.4]
BN159_3561: D-alanyl-D-alanine carboxypeptidase [K07258; EC 3.4.16.4]
BN159_4389: D-alanyl-D-alanine carboxypeptidase [K07258; EC 3.4.16.4]
BN159_4390: D-alanyl-D-alanine carboxypeptidase [K07258; EC 3.4.16.4]
BN159_5038: D-alanyl-D-alanine carboxypeptidase [K07258; EC 3.4.16.4]
BN159_4062: D-alanyl-D-alanine carboxypeptidase/D-alanyl-D-alanine-endopeptidase [K07259; EC 3.4.16.4, 3.4.21.-]
BN159_0593: D [K07260; EC 3.4.17.14]
BN159_2554: secreted glycosyl hydrolase [K08738]
BN159_4234: lysine/ornithine N-monooxygenase [K10531; EC 1.14.13.195, 1.14.13.196]
BN159_7519: peptide N-oxygenase [K10531; EC 1.14.13.195, 1.14.13.196]
BN159_1884: hypothetical protein [K14340; EC 2.4.1.-]
BN159_5690: putative membrane protein [K14340; EC 2.4.1.-]
BN159_3627: integral membrane protein [K16937; EC 1.8.5.2]
BN159_4991: hypothetical protein [K16937; EC 1.8.5.2]
BN159_8125: integral membrane protein [K16937; EC 1.8.5.2]
pyr9 (BN159_2477): Conserved protein/domain typically associated with flavoprotein oxygenases, DIM6/NTAB family [K21297; EC 1.5.1.36]
desA3 (BN159_0352): Stearoyl-CoA 9-desaturase [K22769; EC 1.14.19.-]
BN159_0353: Stearoyl-CoA 9-desaturase electron transfer partner [K22770]
ctaF (BN159_6281): cytochrome c oxidase subunit IV [K27109; EC 7.1.1.9]

## Modules complete in this genome
Valine/isoleucine biosynthesis, pyruvate => valine / 2-oxobutanoate => isoleucine (M00019)
Serine biosynthesis, glycerate-3P => serine (M00020)
Tryptophan biosynthesis, chorismate => tryptophan (M00023)
GABA (gamma-Aminobutyrate) shunt (M00027)
C10-C20 isoprenoid biosynthesis, bacteria (M00364)
C10-C20 isoprenoid biosynthesis, archaea (M00365)
Histidine biosynthesis, PRPP => histidine (M00026)
Ornithine biosynthesis, glutamate => ornithine (M00028)
Methionine degradation (M00035)
De novo purine biosynthesis, PRPP + glutamine => IMP (M00048)
Adenine ribonucleotide biosynthesis, IMP => ADP,ATP (M00049)
Guanine ribonucleotide biosynthesis, IMP => GDP,GTP (M00050)
Pyrimidine ribonucleotide biosynthesis, UMP => UDP/UTP,CDP/CTP (M00052)
Polyamine biosynthesis, arginine => ornithine => putrescine (M00134)
Ectoine biosynthesis, aspartate => ectoine (M00033)
Deoxyribonucleotide biosynthesis, ADP/GDP/CDP/UDP => dATP/dGTP/dCTP/dUTP (M00053)
beta-Oxidation, acyl-CoA synthesis (M00086)
Cysteine biosynthesis, homocysteine + serine => cysteine (M00338)
NADH:quinone oxidoreductase, prokaryotes (M00144)
Succinate dehydrogenase, prokaryotes (M00149)
Citrate cycle, first carbon oxidation, oxaloacetate => 2-oxoglutarate (M00010)
Citrate cycle, second carbon oxidation, 2-oxoglutarate => oxaloacetate (M00011)
Glyoxylate cycle (M00012)
Glycolysis, core module involving three-carbon compounds (M00002)
Gluconeogenesis, oxaloacetate => fructose-6P (M00003)
Pentose phosphate pathway (Pentose phosphate cycle) (M00004)
PRPP biosynthesis, ribose-5P => PRPP (M00005)
Pentose phosphate pathway, oxidative phase, glucose-6P => ribulose-5P (M00006)
Glycolysis (Embden-Meyerhof pathway), glucose => pyruvate (M00001)
NAD biosynthesis, aspartate => quinolinate => NAD (M00115)
Pantothenate biosynthesis, valine/L-aspartate => pantothenate (M00119)
Pentose phosphate pathway, non-oxidative phase, fructose-6P => ribose-5P (M00007)
Citrate cycle (TCA cycle, Krebs cycle) (M00009)
Proline biosynthesis, glutamate => proline (M00015)
Lysine biosynthesis, succinyl-DAP pathway, aspartate => lysine (M00016)
Threonine biosynthesis, aspartate => homoserine => threonine (M00018)
Coenzyme A biosynthesis, pantothenate => CoA (M00120)
Cobalamin biosynthesis, cobyrinate a,c-diamide => cobalamin (M00122)
Biotin biosynthesis, pimeloyl-ACP/CoA => biotin (M00123)
C5 isoprenoid biosynthesis, mevalonate pathway (M00095)
C5 isoprenoid biosynthesis, non-mevalonate pathway (M00096)
Assimilatory sulfate reduction, sulfate => H2S (M00176)
Type II polyketide backbone biosynthesis, acyl-CoA + malonyl-CoA => polyketide (M00778)
Purine degradation, xanthine => urea (M00546)
Cytochrome bc1 complex respiratory unit (M00151)
Cytochrome c oxidase, prokaryotes (M00155)
UDP-Glc biosynthesis, Glc => UDP-Glc (M00549)
Betaine biosynthesis, choline => betaine (M00555)
Glycine cleavage system (M00621)
Galactose degradation, Leloir pathway, galactose => alpha-D-glucose-1P (M00632)
UDP-Gal biosynthesis, Gal => UDP-Gal (M00554)
Dissimilatory nitrate reduction, nitrate => ammonia (M00530)
Isoleucine biosynthesis, threonine => 2-oxobutanoate => isoleucine (M00570)
F-type ATPase, prokaryotes and chloroplasts (M00157)
Phosphate acetyltransferase-acetate kinase pathway, acetyl-CoA => acetate (M00579)
Leucine biosynthesis, 2-oxoisovalerate => 2-oxoisocaproate (M00432)
CAM (Crassulacean acid metabolism), dark (M00168)
Pyruvate oxidation, pyruvate => acetyl-CoA (M00307)
beta-Oxidation (M00087)
Phosphatidylcholine (PC) biosynthesis, PE => PC (M00091)
Phosphatidylethanolamine (PE) biosynthesis, PA => PS => PE (M00093)
Roseoflavin biosynthesis, FMN => roseoflavin (M00890)
Arginine biosynthesis, ornithine => arginine (M00844)
Siroheme biosynthesis, glutamyl-tRNA => siroheme (M00846)
dTDP-L-Rha biosynthesis, Glc-1P => dTDP-L-Rha (M00793)
Lipoic acid biosynthesis, plants and bacteria, octanoyl-ACP => dihydrolipoyl-E2/H (M00881)
Pyrimidine deoxyribonucleotide biosynthesis, UDP => dTTP (M00938)
Proline degradation, proline => glutamate (M00970)
Proline metabolism (M00972)
Heme biosynthesis, bacteria, glutamyl-tRNA => coproporphyrin III => heme (M00926)
UDP-GlcNAc biosynthesis, prokaryotes, Fru-6P => UDP-GlcNAc (M00909)
Adenine ribonucleotide degradation, AMP => Urate (M00958)
Pyridoxal phosphate biosynthesis, R5P + glyceraldehyde-3P + glutamine => pyridoxal-P (M00916)
Menaquinone biosynthesis, futalosine pathway (M00930)
UDP-MurNAc biosynthesis, Fru-6P => UDP-MurNAc (M00995)
Ornithine-ammonia cycle (M00978)
GDP-Man biosynthesis, Fru-6P => GDP-Man (M01000)
